Amino Acid Metabolism in an organism or community that the file does not name
Subsystem of SRR9274985.asm1 (Gibbons-Lab/2021_microbiome_course_data), a genome-scale metabolic model of an organism or community that the file does not name. It holds 40 reactions and 24 genes.
The model file names no subsystems; reactions are grouped by the subsystem or pathway that their identifiers have in BiGG, VMH, KEGG or MetaCyc, so a group may be only a fragment of its pathway.

- (S)-2-Acetolactate => 2-Oxo-3-hydroxyisovalerate in the cytosol. 2-Acetolactate methylmutase, encoded by k141_88_21.
- (R)-2,3-Dihydroxy-3-methylbutanoate + NADP+ <=> 2-Oxo-3-hydroxyisovalerate + H+ + NADPH in the cytosol. (R)-2,3-Dihydroxy-3-methylbutanoate:NADP+ oxidoreductase, encoded by k141_88_21.
- 2 methylbutyraldehyde + H2O + NAD+ <=> 2 methyl butanoic acid + 2 H+ + NADH in the cytosol. 2 methylbutanal dehydrogenase acid forming, no gene assigned.
- (S)-2-Acetolactate + Thiamine diphosphate <=> Hydroxy ethyl Thiamin diphosphate + Pyruvate in the cytosol. Acetolactate synthase (EC 2.2.1.6), encoded by k141_68_14.
- O-Acetyl-L-serine + Reduced thioredoxin + Thiosulfate => Acetate + L-Cysteine + Sulfite + Oxidized thioredoxin + H+ in the cytosol. O3-Acetyl-L-serine acetate-lyase (adding hydrogen sulfide), encoded by k141_16_2.
- 2-Oxoglutarate + L-Cysteine => L-Glutamate + Mercaptopyruvate in the cytosol. Aspartate transaminase, encoded by k141_51_5.
- Ala L glu L + H2O <=> L-Alanine + L-Glutamate in the cytosol. Aminopeptidase, encoded by k141_38_27.
- L-Alanine + H2O + NAD+ => H+ + NADH + Ammonium + Pyruvate in the cytosol. L-alanine dehydrogenase (EC 1.4.1.1), encoded by k141_59_62. Rhea 18405, 18406; KEGG R00396; MetaNetX MNXR95687.
- Ala L asp L + H2O <=> L-Alanine + L-Aspartate in the cytosol. Aminopeptidase, encoded by k141_38_27.
- H2O + H+ + Met L ala L C8H16N2O3S <=> L-Alanine + L-Methionine in the cytosol. Aminopeptidase, encoded by k141_38_27.
- Gly asp L + H2O <=> L-Aspartate + Glycine in the cytosol. Aminopeptidase, encoded by k141_38_27.
- L-Aspartate + ATP + L-Citrulline => AMP + N(omega)-(L-Arginino)succinate + Diphosphate + H+ in the cytosol. Argininosuccinate synthase, reversible, encoded by k141_23_29.
- Gly asn L + H2O <=> L-Asparagine + Glycine in the cytosol. Aminopeptidase, encoded by k141_38_27.
- Gly glu L + H2O <=> L-Glutamate + Glycine in the cytosol. Aminopeptidase, encoded by k141_38_27.
- N2-Acetyl-L-ornithine + L-Glutamate <=> N-Acetyl-L-glutamate + Ornithine in the cytosol. Ornithine transacetylase (EC 2.3.1.35), encoded by k141_23_24. Rhea 15349, 15350; KEGG R02282; MetaNetX MNXR102221.
- Carbamoyl phosphate + Ornithine <=> L-Citrulline + H+ + Phosphate in the cytosol. Ornithine carbamoyltransferase, encoded by k141_23_27.
- Gly pro L C7H12N2O3 + H2O => Glycine + H+ + L-Proline in the cytosol. Aminopeptidase, encoded by k141_38_27.
- H2O + Proline-histidine-glutamine tripeptide => L-Glutamate + L-Histidine + L-Proline in the cytosol. Aminopeptidase, encoded by k141_38_27.
- H2O + Serine-glutamine-glycine tripeptide => L-Glutamate + Glycine + L-Serine in the cytosol. Aminopeptidase, encoded by k141_38_27.
- 2 ATP + L-Glutamine + H2O + Bicarbonate => 2 ADP + Carbamoyl phosphate + L-Glutamate + 2 H+ + Phosphate in the cytosol. Carbamoyl-phosphate synthase (glutamine-hydrolysing), encoded by k141_31_26 and k141_31_27.
- 5-O-(1-Carboxyvinyl)-3-phosphoshikimate => Chorismate + Phosphate in the cytosol. Chorismate synthase, encoded by k141_59_41.
- O-Acetyl-L-serine + L-Homocysteine => Acetate + L-Cystathionine + H+ in the cytosol. Cystathionine gamma-lyase, encoded by k141_16_3.
- 2-Dehydro-3-deoxy-D-arabino-heptonate 7-phosphate => 3-Dehydroquinate + Phosphate in the cytosol. 3-dehydroquinate synthase, encoded by k141_59_42.
- ATP + L-Homoserine => ADP + O-Phospho-L-homoserine + H+ in the cytosol. Homoserine kinase, encoded by k141_51_16.
- 3-Carboxy-2-hydroxy-4-methylpentanoate + NAD+ => (2S)-2-isopropyl-3-oxosuccinate + H+ + NADH in the cytosol. 3-isopropylmalate dehydrogenase, encoded by k141_80_68.
- (2S)-2-isopropyl-3-oxosuccinate + H+ => 4-Methyl-2-oxopentanoate + CO2 in the cytosol. (2S)-2-isopropyl-3-oxosuccinate decarboxylation (spontaneous), no gene assigned.
- L-Histidinol + NAD+ => H+ + L-Histidinal + NADH in the cytosol. L-Histidinol NAD oxidoreductase, encoded by k141_2_37.
- H2O + L-Histidinal + NAD+ => 2 H+ + L-Histidine + NADH in the cytosol. L-Histidinal NAD oxidoreductase, encoded by k141_2_37.
- S-Adenosyl-L-homocysteine + H+ + 5 Methyltetrahydropteroyltri L glutamate C25H36N8O12 <=> S-Adenosyl-L-methionine + Tetrahydropteroyltri L glutamate C24H34N8O12 in the cytosol. 5-methyltetrahydropteroyltriglutamate methyltransferase, encoded by k141_84_6.
- Glyceraldehyde 3-phosphate + L-Glutamine + Alpha-D-Ribose 5-phosphate => L-Glutamate + 3 H2O + H+ + Phosphate + Pyridoxal 5'-phosphate in the cytosol. Pyridoxal-5-phosphate synthase, encoded by k141_16_14 and k141_16_15. MetaNetX MNXR103011.
- Glyceraldehyde 3-phosphate + L-Glutamine + D-Ribulose 5-phosphate => L-Glutamate + 3 H2O + H+ + Phosphate + Pyridoxal 5'-phosphate in the cytosol. Pyridoxal-5-phosphate synthase, encoded by k141_16_14.
- H2O + 1-(5-Phosphoribosyl)-ATP => Diphosphate + 1-(5-Phosphoribosyl)-AMP + H+ in the cytosol. Phosphoribosyl-ATP pyrophosphatase, encoded by k141_22_13.
- 2-Methylbutanoyl-CoA + Phosphate => 2 methylbutanoyl p + CoA in the cytosol. 2 oxobutanoyl coa phosphotransacetylation, encoded by k141_77_69.
- 2 methylbutanoyl p + ADP => 2 methyl butanoic acid + ATP in the cytosol. 2 methylbutanoyl p acyl kinase, encoded by k141_77_68.
- Isovaleryl-CoA + Phosphate => CoA + Isovaleryl phosphate in the cytosol. Isovaleryl coa phosphotransacetylation, encoded by k141_77_69.
- ADP + Isovaleryl phosphate => 3 methylbutanoic acid + ATP in the cytosol. Isovaleryl p acyl kinase, encoded by k141_77_68.
- Isobutyryl-CoA + Phosphate => CoA + Isobutyryl phosphate in the cytosol. Isobutyryl phosphotransacetylase, encoded by k141_77_69.
- ADP + Isobutyryl phosphate => 2 methylpropanoic acid + ATP in the cytosol. Isobutyryl p acyl kinase, encoded by k141_77_68.
- 2 methylpropanoic acid [cytosol] + H+ [cytosol] <=> 2 methylpropanoic acid [extracellular space] + H+ [extracellular space]. 2 methylpropanoic acid transport H symport, no gene assigned.
- H2O + L-Threonine O-3-phosphate <=> Phosphate + L-Threonine in the cytosol. Phospho-threonine phosphatase, encoded by k141_21_28.